Results_151015_negative_control_0.25_iMM904_NADcorrected_1127_FTHFLm_YPD_g_m_n_c (tlawrence3/Tasmanian-Devil): Oxidative Phosphorylation
Organism: Saccharomyces cerevisiae S288C
4 reactions and 12 genes.
The model file names no subsystems; reactions are grouped by the subsystem or pathway that their identifiers have in BiGG, VMH, KEGG or MetaCyc, so a group may be only a fragment of its pathway.

1. Formate  dehydrogenase  cytosolicmitochondrial, EC 1.2.2.1
   Formate [cytosol] + Ubiquinone_6 [mitochondrion] → CO2 [cytosol] + Ubiquinol_6 [mitochondrion]

2. NADH dehydrogenase  cytosolicmitochondrial, EC 1.6.99.3
   Ubiquinone_6 → Ubiquinol_6  (mitochondrion)
   Genes: NDE1 [YMR145C] or NDE2 [YDL085W]

3. Succinate dehydrogenase  ubiquinone 6   mitochondrial, EC 1.3.5.1
   Ubiquinone_6 ⇌ Ubiquinol_6  (mitochondrion)
   Genes: (SDH4 [YDR178W] and SDH3 [YKL141W] and SDH1 [YKL148C] and SDH2 [YLL041C]) or (SDH3 [YKL141W] and SDH1 [YKL148C] and SDH2 [YLL041C] and SHH4 [YLR164W]) or (SDH4 [YDR178W] and SDH1 [YKL148C] and SDH2 [YLL041C] and SHH3 [YMR118C]) or (SDH4 [YDR178W] and SDH9 [YJL045W] and SDH3 [YKL141W] and SDH2 [YLL041C])

4. Thioredoxin reductase (NADPH), EC 1.6.4.5, 1.8.1.9
   Oxidized_thioredoxin → Reduced_thioredoxin  (cytosol)
   Genes: (TRR1 [YDR353W] and TRR1 [YDR353W]) or TRX1 [YLR043C] or (TRR1 [YDR353W] and TRX2 [YGR209C])

Genes: NDE1, NDE2, SDH4, SDH3, SDH1, SDH2, SHH4, SHH3, SDH9, TRR1, TRX1, TRX2